Ascorbate and aldarate metabolism in Homo sapiens
Subsystem of ecModel (SysBioChalmers/EnzymeConstrained_humanModels), a genome-scale metabolic model of Homo sapiens. It holds 11 reactions and 8 genes.

reaction | equation | compartment | EC | gene rule | PMID
HMR_6396 | dehydroascorbic acid + NADPH => ascorbate + NADP+ | cytosol | - | GLRX2 or GLRX | -
arm_HMR_8349: (arm) | D-glucurono-6,3-lactone + 2 H2O + NAD+ => pmet_HMR_8349 | cytosol | - | ALDH3A2 or ALDH2 or ALDH1B1 or ALDH9A1 or ALDH7A1 | -
HMR_8349No1: (No1) | 7.9365e-05 prot_P51648 [extracellular] + pmet_HMR_8349 [cytosol] => D-glucarate [cytosol] + 3 H+ [cytosol] + NADH [cytosol] | several | - | ALDH3A2 | -
HMR_8349No2: (No2) | 7.9365e-05 prot_P05091 [extracellular] + pmet_HMR_8349 [cytosol] => D-glucarate [cytosol] + 3 H+ [cytosol] + NADH [cytosol] | several | - | ALDH2 | -
HMR_8349No3: (No3) | 7.9365e-05 prot_P30837 [extracellular] + pmet_HMR_8349 [cytosol] => D-glucarate [cytosol] + 3 H+ [cytosol] + NADH [cytosol] | several | - | ALDH1B1 | -
HMR_8349No4: (No4) | 7.9365e-05 prot_P49189 [extracellular] + pmet_HMR_8349 [cytosol] => D-glucarate [cytosol] + 3 H+ [cytosol] + NADH [cytosol] | several | - | ALDH9A1 | -
HMR_8349No5: (No5) | 7.9365e-05 prot_P49419 [extracellular] + pmet_HMR_8349 [cytosol] => D-glucarate [cytosol] + 3 H+ [cytosol] + NADH [cytosol] | several | - | ALDH7A1 | -
HMR_8345 | D-glucurono-6,3-lactone + H2O => glucuronate + H+ | endoplasmic reticulum | - | - | -
HMR_8345_REV: (reversible) | glucuronate + H+ => D-glucurono-6,3-lactone + H2O | endoplasmic reticulum | - | - | -
HMR_8346No1: (No1) | H2O [endoplasmic reticulum] + L-gulono-1,4-lactone [endoplasmic reticulum] + 7.1459e-08 prot_Q15493 [extracellular] => H+ [endoplasmic reticulum] + L-gulonate [endoplasmic reticulum] | several | - | RGN | -
HMR_8346_REVNo1: (reversible) (No1) | H+ [endoplasmic reticulum] + L-gulonate [endoplasmic reticulum] + 7.1459e-08 prot_Q15493 [extracellular] => H2O [endoplasmic reticulum] + L-gulono-1,4-lactone [endoplasmic reticulum] | several | - | RGN | -

Genes: GLRX2, GLRX, RGN, ALDH3A2, ALDH2, ALDH1B1, ALDH9A1, ALDH7A1